One subsystem of AGORA2 Escherichia coli O157 H7 str FRIK966, a genome-scale metabolic model of Escherichia coli O157 H7 str FRIK966, version 2.01: 20 reactions and 21 genes.

1. Methyltransferase, EC 2.1.1.-
   5 Methyltetrahydropteroyltri L glutamate + S-Adenosyl-L-homocysteine + H+ <-> S-Adenosyl-L-methionine + Tetrahydropteroyltri L glutamate  (cytosol)
   Genes: MBRIEC_RS0107510
   MetaNetX MNXR29256

2. S-adenosylhomocysteine nucleosidase reversible, EC 3.2.2.9
   S-Adenosyl-L-homocysteine + H2O <-> Adenine + S-Ribosyl-L-homocysteine  (cytosol)
   Genes: MBRIEC_RS0105830 and MBRIEC_RS0105830
   MetaNetX MNXR579

3. S-ribosylhomocysteine cleavage enzyme, EC 4.4.1.21
   S-Ribosyl-L-homocysteine -> 4,5-dihydroxy-2,3-pentanedione + L-homocysteine  (cytosol)
   Genes: MBRIEC_RS0113165
   MetaNetX MNXR4623

4. Cystathionine Beta-Synthase, EC 4.2.1.22
   L-homocysteine + L-serine -> L-cystathionine + H2O  (cytosol)
   Genes: 570506.3.5154_5.peg or 570506.3.5160_7.peg
   Rhea 10115; KEGG R01290; MetaNetX MNXR97019

5. cystathionine b-lyase, EC 4.4.1.8
   L-cystathionine + H2O -> L-homocysteine + Ammonium + Pyruvate  (cytosol)
   Genes: MBRIEC_RS0103605
   MetaNetX MNXR93712

6. Methionine Synthase, EC 2.1.1.13
   5-Methyltetrahydrofolate + L-homocysteine -> H+ + L-methionine + 5,6,7,8-Tetrahydrofolate  (cytosol)
   Genes: 570506.3.2889.peg
   Rhea 11175; KEGG R00946; MetaNetX MNXR101481

7. Methionine Adenosyltransferase, EC 2.5.1.6
   ATP + H2O + L-methionine -> S-Adenosyl-L-methionine + phosphate + Diphosphate  (cytosol)
   Genes: MBRIEC_RS0111770
   Rhea 21083; KEGG R00177; MetaNetX MNXR101407

8. L-methionine-S-oxide reductase, reversible, EC 1.8.4.13, 1.8.4.14
   L-Methionine Sulfoxide + Reduced thioredoxin <-> H2O + L-methionine + Oxidized thioredoxin  (cytosol)
   Genes: MBRIEC_RS0106270
   MetaNetX MNXR83306

9. cysteine synthase (Thiosulfate), EC 2.5.1.47
   O-Acetyl-L-serine + Reduced thioredoxin + thiosulfate(2-) <-> Acetate + L-cysteine + H+ + Sulfite + Oxidized thioredoxin  (cytosol)
   Genes: MBRIEC_RS0126325
   MetaNetX MNXR82091

10. Cysteine Desulfhydrase, EC 4.4.1.1
   L-cysteine + H2O -> Hydrogen sulfide + Ammonium + Pyruvate  (cytosol)
   Genes: MBRIEC_RS0103605
   MetaNetX MNXR82085

11. cysteine synthase, EC 2.5.1.47
   O-Acetyl-L-serine + Hydrogen sulfide -> Acetate + L-cysteine + H+  (cytosol)
   Genes: 570506.3.5154_5.peg or 570506.3.5160_7.peg
   MetaNetX MNXR30965

12. O-Acetyl-L-homoserine succinate-lyase (adding cysteine), EC 2.5.1.48
   O-Acetyl-L-homoserine + L-cysteine -> Acetate + L-cystathionine + H+  (cytosol)
   Genes: 570506.3.2717.peg
   MetaNetX MNXR79604

13. O-succinylhomoserine lyase reversible, EC 4.2.99.9
   L-cysteine + O-Succinyl-L-homoserine <-> L-cystathionine + H+ + Succinate  (cytosol)
   Genes: MBRIEC_RS0113565
   MetaNetX MNXR15065

14. O-succinylhomoserine lyase (elimination), reversible, EC 4.2.99.9
   H2O + O-Succinyl-L-homoserine <-> 2-Oxobutanoate + H+ + Ammonium + Succinate  (cytosol)
   Genes: MBRIEC_RS0113565
   MetaNetX MNXR84197

15. 5 methyltetrahydropteroyltriglutamate homocysteine S methyltransferase, EC 2.1.1.14
   5 Methyltetrahydropteroyltri L glutamate + L-homocysteine -> L-methionine + Tetrahydropteroyltri L glutamate  (cytosol)
   Genes: 570506.3.1509_18.peg
   MetaNetX MNXR7613

16. homoserine O-succinyltransferase, EC 2.3.1.46
   L-homoserine + Succinyl-CoA -> CoA + O-Succinyl-L-homoserine  (cytosol)
   Genes: 570506.3.2896.peg
   MetaNetX MNXR3051

17. RE3009C
   Phosphoadenosine phosphosulfate + Reduced thioredoxin -> 2 H+ + adenosine 3,5-bismonophosphate(4-) + Sulfite + Oxidized thioredoxin  (cytosol)
   Genes: MBRIEC_RS0112780 and unknown gene
   MetaNetX MNXR83571

18. Serine acetyltransferase (EC 2.3.1.30)
   Acetyl-CoA + L-serine -> O-Acetyl-L-serine + CoA  (cytosol)
   Genes: 570506.3.1882_4.peg or 570506.3.648_1.peg
   MetaNetX MNXR4808

19. 2-keto-4-methylthiobutyrate transamination, EC 2.6.1.5, 2.6.1.57
   2-keto-4-methylthiobutyrate + L-glutamate -> 2-Oxoglutarate + L-methionine  (cytosol)
   Genes: MBRIEC_RS0118395
   KEGG R07396; MetaNetX MNXR95923

20. L-Serine Ammonia-Lyase Ec:4.3.1.17
   L-serine -> Ammonium + Pyruvate  (cytosol)
   Genes: (MBRIEC_RS0112585 or MBRIEC_RS0104095 or MBRIEC_RS0120340) and (MBRIEC_RS0104095 or MBRIEC_RS0120340 or MBRIEC_RS0112585)
   MetaNetX MNXR84190

Genes: MBRIEC_RS0107510, MBRIEC_RS0105830, MBRIEC_RS0103605, 570506.3.5154_5.peg, 570506.3.5160_7.peg, MBRIEC_RS0126325, 570506.3.2896.peg, MBRIEC_RS0111770, 570506.3.2717.peg, 570506.3.2889.peg, MBRIEC_RS0106270, 570506.3.1509_18.peg, MBRIEC_RS0112780, MBRIEC_RS0113165, 570506.3.1882_4.peg, 570506.3.648_1.peg, MBRIEC_RS0113565, MBRIEC_RS0118395, MBRIEC_RS0112585, MBRIEC_RS0104095, MBRIEC_RS0120340

Subsystem: Methionine and cysteine metabolism